Pathway: Benzoate degradation - Oceanimonas sp. AH20CE76
KEGG pathway ocj00362
Organism: Oceanimonas sp. AH20CE76 (Prokaryotes > Bacteria > other Gammaproteobacteria > Oceanimonas)
Derived from the reference map by orthology, which does not show that the pathway is active here.
Only part of this genome's gene assignments is listed here.
Class: Metabolism > Xenobiotics biodegradation and metabolism

[Reactions]
- Cyclohexane-1-carboxylate => trans-4-Hydroxycyclohexanecarboxylate. Cyclohexane-1-carboxylate + 2 Reduced ferredoxin + Oxygen + 2 H+ <=> trans-4-Hydroxycyclohexanecarboxylate + 2 Oxidized ferredoxin + H2O (R13327, EC 1.14.15.40). Catalysed by ferredoxin, 2Fe-2S: fdx (N2M06_11260).
- 3-Oxoadipyl-CoA => Succinyl-CoA + Acetyl-CoA. Succinyl-CoA + Acetyl-CoA <=> CoA + 3-Oxoadipyl-CoA (R00829, EC 2.3.1.16). Catalysed by acetyl-CoA acyltransferase: fadI (N2M06_09305), fadA (N2M06_15720).
- 3-Hydroxypimeloyl-CoA => 3-Oxopimeloyl-CoA. 3-Hydroxypimeloyl-CoA + NAD+ <=> 3-Oxopimeloyl-CoA + NADH + H+ (R05305, EC 1.1.1.35). Catalysed by 3-hydroxyacyl-CoA dehydrogenase / enoyl-CoA hydratase / 3-hydroxybutyryl-CoA epimerase: fadJ (N2M06_09300); 3-hydroxyacyl-CoA dehydrogenase / enoyl-CoA hydratase / 3-hydroxybutyryl-CoA epimerase / enoyl-CoA isomerase: fadB (N2M06_15715).
- 3-Oxopimeloyl-CoA => Glutaryl-CoA. 3-Oxopimeloyl-CoA + CoA <=> Glutaryl-CoA + Acetyl-CoA (R05586, EC 2.3.1.16). Catalysed by acetyl-CoA acyltransferase: fadI, fadA.
- Crotonoyl-CoA => (S)-3-Hydroxybutanoyl-CoA. (S)-3-Hydroxybutanoyl-CoA <=> Crotonoyl-CoA + H2O (R03026, EC 4.2.1.17). Catalysed by 3-hydroxyacyl-CoA dehydrogenase / enoyl-CoA hydratase / 3-hydroxybutyryl-CoA epimerase: fadJ; 3-hydroxyacyl-CoA dehydrogenase / enoyl-CoA hydratase / 3-hydroxybutyryl-CoA epimerase / enoyl-CoA isomerase: fadB.
- Acetoacetyl-CoA => Acetyl-CoA. 2 Acetyl-CoA <=> CoA + Acetoacetyl-CoA (R00238, EC 2.3.1.16, 2.3.1.9). Catalysed by acetyl-CoA C-acetyltransferase: N2M06_03390; acetyl-CoA acyltransferase: fadI, fadA.
